One subsystem of reduced_model_S2 (LewisLabUCSD/iCHO3K), a genome-scale metabolic model of an organism or community that the file does not name: 17 reactions and 20 genes.

reaction | equation | compartment | EC | gene rule | PMID
persulfide dioxygenase | h2o + o2 + s-sulfanylglutathione -> H+ + reduced glutathione + sulfurous acid | mitochondrion | - | Ethe1 | -
glutathione peroxidase and catalase, mitochondria | 2 reduced glutathione + 3 hydrogen peroxide -> 4 h2o + o2 + oxidized glutathione | mitochondrion | - | Gpx4 | -
glutathione:NAD+ oxidoreductase Glutamate metabolism EC:1.8.1.7 | NAD+ + 2 reduced glutathione <-> H+ + NADH + oxidized glutathione | mitochondrion | - | Gsr | -
glutathione peroxidase, mitochondria | 2 reduced glutathione + hydrogen peroxide -> 2 h2o + oxidized glutathione | mitochondrion | 1.11.1.9 | Gpx4 or Prdx3 or Gpx1 | -
glutathione peroxidase (e) | hydrogen peroxide + 2 reduced glutathione -> 2 h2o + oxidized glutathione | extracellular space | 1.11.1.9 | Gpx3 or Gpx6 or Gpx7 or Gpx2 or Gpx1 | -
gamma-glutamyltranspeptidase Glutathione metabolism EC:3.4.11.4 | h2o + reduced glutathione <-> cys gly c5h10n2o3s + l-glutamate(1-) | extracellular space | - | (Ggt5 or Ggt1 or Ggt1 or Ggt7 or Ggt6) or ((Ggt5 or Ggt1 or Ggt1 or Ggt7 or Ggt6) and Ggt1) | -
alanyl aminopeptidase (cys-gly) | h2o + cys gly c5h10n2o3s -> glycine + l-cysteine | cytosol | 3.4.11.1, 3.4.11.2, 3.4.11.23 | Anpep | -
Gamma-glutamylcysteine synthetase | atp c10h12n5o13p3 + l-glutamate(1-) + l-cysteine -> H+ + phosphate + adp c10h12n5o10p2 + gamma-l-glutamyl-l-cysteine | cytosol | 6.3.2.2 | Gclc and Gclm | -
glutathione synthetase | atp c10h12n5o13p3 + glycine + gamma-l-glutamyl-l-cysteine -> H+ + reduced glutathione + phosphate + adp c10h12n5o10p2 | cytosol | 6.3.2.3 | Gss | -
glutathione peroxidase | hydrogen peroxide + 2 reduced glutathione -> 2 h2o + oxidized glutathione | cytosol | - | Gpx2 or Gpx1 or Gpx4 or Gpx7 | -
glutathione:NAD+ oxidoreductase Glutamate metabolism EC:1.8.1.7 | NAD+ + 2 reduced glutathione <-> H+ + NADH + oxidized glutathione | cytosol | - | Gsr | -
glutathione peroxidase and catalase | 3 hydrogen peroxide + 2 reduced glutathione -> 4 h2o + o2 + oxidized glutathione | cytosol | - | Gpx2 or Gpx1 or Gpx4 or Gpx7 or Cat | -
g-glutamyltransferase (e) | l-alanine [cytosol] + reduced glutathione [cytosol] -> cys gly c5h10n2o3s [extracellular space] + 5 l glutamyl l alanine c8h13n2o5 [extracellular space] | several | - | Ggt1 | -
gamma-glutamylcyclotransferase | 5 l glutamyl l alanine c8h13n2o5 [extracellular space] -> l-alanine [cytosol] + 5-oxoproline [cytosol] | several | - | Ggct | -
5-Oxoproline amidohydrolase (ATP-hydrolysing) (ir) | atp c10h12n5o13p3 + 2 h2o + 5-oxoproline -> H+ + l-glutamate(1-) + phosphate + adp c10h12n5o10p2 | cytosol | - | Oplah | -
gamma-glutamyltranspeptidase Glutathione metabolism EC:3.4.11.4 | h2o + reduced glutathione -> l-glutamate(1-) + cys gly c5h10n2o3s | cytosol | - | (Ggt5 or Ggt1 or Ggt1 or Ggt7 or Ggt6) or ((Ggt5 or Ggt1 or Ggt1 or Ggt7 or Ggt6) and Ggt1) | -
(5-L-Glutamyl)-L-amino-acid 5-glutamyltransferase (cyclizing) | gamma-l-glutamyl-l-cysteine -> l-cysteine + 5-oxoproline | cytosol | 2.3.2.4 | Ggct | -

Genes: Ethe1, Anpep, Ggct, Gclc, Gclm, Gpx2, Gpx1, Gpx4, Gpx7, Cat, Gpx3, Gpx6, Prdx3, Gss, Ggt1, Oplah, Gsr, Ggt5, Ggt7, Ggt6

Subsystem: GLUTATHIONE METABOLISM